Pathway: Glycerophospholipid metabolism - Amycolatopsis mediterranei RB
KEGG pathway amz00564
Organism: Amycolatopsis mediterranei RB (Prokaryotes > Bacteria > Actinomycetota > Amycolatopsis)
Genes are placed on KEGG's reference pathway by orthology. The organism may not use every step.
Class: Metabolism > Lipid metabolism

[Phosphatidylcholine (PC) biosynthesis, PE => PC (module M00091, complete in this genome)]
Step 1: Phosphatidylethanolamine => Phosphatidyl-N-methylethanolamine. S-Adenosyl-L-methionine + Phosphatidylethanolamine <=> S-Adenosyl-L-homocysteine + Phosphatidyl-N-methylethanolamine (R02056, EC 2.1.1.17). Catalysed by phosphatidylethanolamine/phosphatidyl-N-methylethanolamine N-methyltransferase: B737_8097.
Step 2: Phosphatidyl-N-methylethanolamine => Phosphatidyl-N-dimethylethanolamine. S-Adenosyl-L-methionine + Phosphatidyl-N-methylethanolamine <=> S-Adenosyl-L-homocysteine + Phosphatidyl-N-dimethylethanolamine (R03424, EC 2.1.1.71). Catalysed by phosphatidylethanolamine/phosphatidyl-N-methylethanolamine N-methyltransferase: B737_8097.
Step 3: Phosphatidyl-N-dimethylethanolamine => Phosphatidylcholine. S-Adenosyl-L-methionine + Phosphatidyl-N-dimethylethanolamine <=> S-Adenosyl-L-homocysteine + Phosphatidylcholine (R01320, EC 2.1.1.71). Catalysed by phosphatidylethanolamine/phosphatidyl-N-methylethanolamine N-methyltransferase: B737_8097.

[Phosphatidylethanolamine (PE) biosynthesis, PA => PS => PE (module M00093, complete in this genome)]
Step 1: Phosphatidate => CDP-diacylglycerol. CTP + Phosphatidate <=> Diphosphate + CDP-diacylglycerol (R01799, EC 2.7.7.41). Catalysed by phosphatidate cytidylyltransferase: cdsA (B737_1964).
Step 2: CDP-diacylglycerol => Phosphatidylserine. CDP-diacylglycerol + L-Serine <=> CMP + Phosphatidylserine (R01800, EC 2.7.8.8). Catalysed by CDP-diacylglycerol---serine O-phosphatidyltransferase: pssA (B737_8434).
Step 3: Phosphatidylserine => Phosphatidylethanolamine. Phosphatidylserine <=> Phosphatidylethanolamine + CO2 (R02055, EC 4.1.1.65). Catalysed by phosphatidylserine decarboxylase: psd (B737_8433).

[Further reactions]
- 1,2-Diacyl-sn-glycerol => Phosphatidate. ATP + 1,2-Diacyl-sn-glycerol <=> ADP + Phosphatidate (R02240, EC 2.7.1.107). Catalysed by diacylglycerol kinase (ATP): B737_4820.
- Phosphatidylcholine => Choline phosphate + 1,2-Diacyl-sn-glycerol. Phosphatidylcholine + H2O <=> 1,2-Diacyl-sn-glycerol + Choline phosphate (R01312, EC 3.1.4.3). Catalysed by phospholipase C: plcC (B737_3193), plcC (B737_7478), plcC (B737_8828).
- sn-Glycero-3-phosphocholine => sn-Glycerol 3-phosphate + Choline. sn-Glycero-3-phosphocholine + H2O <=> Choline + sn-Glycerol 3-phosphate (R01030, EC 3.1.4.46). Catalysed by glycerophosphoryl diester phosphodiesterase: glpQ (B737_4665), glpQ (B737_8951).
- sn-Glycerol 3-phosphate <=> Glycerone phosphate. sn-Glycerol 3-phosphate + NAD+ <=> Glycerone phosphate + NADH + H+ (R00842, EC 1.1.1.94). Catalysed by glycerol-3-phosphate dehydrogenase (NAD(P)+): gpsA (B737_1719).
- 1-Acyl-sn-glycerol 3-phosphate => Phosphatidate. Phosphatidate + CoA <=> 1-Acyl-sn-glycerol 3-phosphate + Acyl-CoA (R02241, EC 2.3.1.51). Catalysed by 1-acyl-sn-glycerol-3-phosphate acyltransferase: plsC (B737_2431), plsC (B737_5914), plsC (B737_1045).
- sn-Glycerol 3-phosphate <=> Glycerone phosphate. sn-Glycerol 3-phosphate + NADP+ <=> Glycerone phosphate + NADPH + H+ (R00844, EC 1.1.1.94). Catalysed by glycerol-3-phosphate dehydrogenase (NAD(P)+): gpsA.
- sn-Glycerol 3-phosphate <=> Glycerone phosphate. sn-Glycerol 3-phosphate + FAD <=> Glycerone phosphate + FADH2 (R00848, EC 1.1.5.3). Catalysed by glycerol-3-phosphate dehydrogenase: glpA (B737_4361), glpA (B737_0925), glpA (B737_8291).
- Phosphatidylethanolamine => Ethanolamine phosphate + 1,2-Diacyl-sn-glycerol. Phosphatidylethanolamine + H2O <=> 1,2-Diacyl-sn-glycerol + Ethanolamine phosphate (R02052, EC 3.1.4.3). Catalysed by phospholipase C: plcC.
- sn-Glycero-3-phosphoethanolamine => Ethanolamine + sn-Glycerol 3-phosphate. sn-Glycero-3-phosphoethanolamine + H2O <=> Ethanolamine + sn-Glycerol 3-phosphate (R01470, EC 3.1.4.46). Catalysed by glycerophosphoryl diester phosphodiesterase: glpQ.
- CDP-diacylglycerol => Phosphatidylglycerophosphate. CDP-diacylglycerol + sn-Glycerol 3-phosphate <=> CMP + Phosphatidylglycerophosphate (R01801, EC 2.7.8.5). Catalysed by CDP-diacylglycerol---glycerol-3-phosphate 3-phosphatidyltransferase: pgsA (B737_6192).
- Phosphatidylglycerol => 1,2-Diacyl-sn-glycerol + 1,2-Diacyl-sn-glycerol. Phosphatidylglycerol + H2O <=> 1,2-Diacyl-sn-glycerol + sn-Glycerol 3-phosphate (R02027, EC 3.1.4.3). Catalysed by phospholipase C: plcC.
- CDP-diacylglycerol + Phosphatidylglycerol => Cardiolipin. Phosphatidylglycerol + CDP-diacylglycerol <=> Cardiolipin + CMP (R02030, EC 2.7.8.41). Catalysed by cardiolipin synthase (CMP-forming): pgsA (B737_4933).

[Modules complete in this genome]
- Phosphatidylcholine (PC) biosynthesis, PE => PC (M00091)
- Phosphatidylethanolamine (PE) biosynthesis, PA => PS => PE (M00093)
